cerevisiaeMod3 (notblank/Sacaromises-B-and-C): Cell Envelope Biosynthesis
Organism: Saccharomyces cerevisiae S288C
9 reactions and 9 genes.
The model file names no subsystems; reactions are grouped by the subsystem or pathway that their identifiers have in BiGG, VMH, KEGG or MetaCyc, so a group may be only a fragment of its pathway.

1. Fatty-acyl-ACP hydrolase (FA120ACPHi), EC 3.1.2.21
   Dodecanoyl-ACP (n-C12:0ACP) + H2O <-> Acyl carrier protein + Dodecanoate (n-C12:0) + H+  (cytosol)
   Genes: FAS1 [YKL182W] and FAS2 [YPL231W]

2. Fatty-acyl-ACP hydrolase (FA140ACPHi), EC 3.1.2.14
   H2O + Myristoyl-ACP (n-C14:0ACP) <-> Acyl carrier protein + H+ + Tetradecanoate (n-C14:0)  (cytosol)
   Genes: FAS1 [YKL182W] and FAS2 [YPL231W]

3. Fatty-acyl-ACP hydrolase (FA141ACPHi), EC 3.1.2.14
   H2O + Cis-tetradec-7-enoyl-[acyl-carrier protein] (n-C14:1) <-> Acyl carrier protein + H+ + Tetradecenoate (n-C14:1)  (cytosol)
   Genes: FAS1 [YKL182W] and FAS2 [YPL231W]

4. Fatty-acyl-ACP hydrolase (FA160ACPHi), EC 3.1.2.14
   H2O + Palmitoyl-ACP (n-C16:0ACP) <-> Acyl carrier protein + H+ + Hexadecanoate (n-C16:0)  (cytosol)
   Genes: FAS1 [YKL182W] and FAS2 [YPL231W]

5. Fatty-acyl-ACP hydrolase (FA161ACPHi), EC 3.1.2.14
   H2O + Cis-hexadec-9-enoyl-[acyl-carrier protein] (n-C16:1) <-> Acyl carrier protein + H+ + Hexadecenoate (n-C16:1)  (cytosol)
   Genes: FAS1 [YKL182W] and FAS2 [YPL231W]

6. UTP-glucose-1-phosphate uridylyltransferase (irreversible) (GALUi), EC 2.7.7.64, 2.7.7.9
   D-Glucose 1-phosphate + H+ + UTP <-> Diphosphate + UDPglucose  (cytosol)
   Genes: UGP1 [YKL035W] or YHL012W

7. Glutamine-fructose-6-phosphate transaminase (GF6PTA), EC 2.6.1.16
   D-Fructose 6-phosphate + L-Glutamine -> D-Glucosamine 6-phosphate + L-Glutamate  (cytosol)
   Genes: YMR085W or GFA1 [YKL104C] or YMR084W

8. Phosphoglucosamine mutase (PGAMT), EC 5.4.2.10
   D-Glucosamine 1-phosphate <-> D-Glucosamine 6-phosphate  (cytosol)
   Genes: PCM1 [YEL058W]

9. Myo-inositol 1-phosphatase (MI1PP), EC 3.1.3.25
   H2O + 1D-myo-Inositol 1-phosphate -> Myo-Inositol + Phosphate  (cytosol)
   Genes: INM1 [YHR046C]